Pathway: Carbon metabolism - Nitratiruptor sp. SB155-2
KEGG pathway nis01200
Organism: Nitratiruptor sp. SB155-2 (Prokaryotes > Bacteria > Campylobacterota > Nitratiruptor)
Genes are placed on KEGG's reference pathway by orthology. The organism may not use every step.
Class: Pathway map

Carbon metabolism is the most basic aspect of life. This map presents an overall view of central carbon metabolism, where the number of carbons is shown for each compound denoted by a circle, excluding a cofactor (CoA, CoM, THF, or THMPT) that is replaced by an asterisk. The map contains carbon utilization pathways of glycolysis (map00010), pentose phosphate pathway (map00030), and citrate cycle (map00020), and six known carbon fixation pathways (map00710 and map00720) as well as some pathways of methane metabolism (map00680). The six carbon fixation pathways are: (1) reductive pentose phosphate cycle (Calvin cycle) in plants and cyanobacteria that perform oxygenic photosynthesis, (2) reductive citrate cycle in photosynthetic green sulfur bacteria and some chemolithoautotrophs, (3) 3-hydroxypropionate bi-cycle in photosynthetic green nonsulfur bacteria, two variants of 4-hydroxybutyrate pathways in Crenarchaeota called (4) hydroxypropionate-hydroxybutyrate cycle and (5) dicarboxylate-hydroxybutyrate cycle, and (6) reductive acetyl-CoA pathway in methanogenic bacteria.

Glycolysis, core module involving three-carbon compounds (module M00002, complete in this genome):
1) Glycerone phosphate <=> D-Glyceraldehyde 3-phosphate. D-Glyceraldehyde 3-phosphate <=> Glycerone phosphate (R01015, EC 5.3.1.1). Catalysed by triosephosphate isomerase (TIM): tpiA (NIS_1490).
2) D-Glyceraldehyde 3-phosphate <=> 3-Phospho-D-glyceroyl phosphate. D-Glyceraldehyde 3-phosphate + Orthophosphate + NAD+ <=> 3-Phospho-D-glyceroyl phosphate + NADH + H+ (R01061, EC 1.2.1.12). Catalysed by glyceraldehyde 3-phosphate dehydrogenase (phosphorylating): NIS_0921, NIS_1492.
3) 3-Phospho-D-glyceroyl phosphate <=> 3-Phospho-D-glycerate. ATP + 3-Phospho-D-glycerate <=> ADP + 3-Phospho-D-glyceroyl phosphate (R01512, EC 2.7.2.3). Catalysed by phosphoglycerate kinase: pgk (NIS_1491).
4) 3-Phospho-D-glycerate <=> 2-Phospho-D-glycerate. 2-Phospho-D-glycerate <=> 3-Phospho-D-glycerate (R01518, EC 5.4.2.11). Catalysed by 2,3-bisphosphoglycerate-dependent phosphoglycerate mutase: gpmA (NIS_0920).
5) 2-Phospho-D-glycerate <=> Phosphoenolpyruvate. 2-Phospho-D-glycerate <=> Phosphoenolpyruvate + H2O (R00658, EC 4.2.1.11). Catalysed by enolase 1/2/3: eno (NIS_1657).
6) Phosphoenolpyruvate => Pyruvate. ATP + Pyruvate <=> ADP + Phosphoenolpyruvate (R00200, EC 2.7.1.40). Catalysed by pyruvate kinase: NIS_1773.

Citrate cycle, second carbon oxidation, 2-oxoglutarate => oxaloacetate (module M00011, complete in this genome):
1) 2-Oxoglutarate + Enzyme N6-(lipoyl)lysine => [Dihydrolipoyllysine-residue succinyltransferase] S-succinyldihydrolipoyllysine. Reaction R00621 then R03316 or R01700. No gene is listed for this step.
2) [Dihydrolipoyllysine-residue succinyltransferase] S-succinyldihydrolipoyllysine => Succinyl-CoA + Enzyme N6-(dihydrolipoyl)lysine. Reaction R02570. No gene is listed for this step.
3) Enzyme N6-(dihydrolipoyl)lysine => Enzyme N6-(lipoyl)lysine. Enzyme N6-(dihydrolipoyl)lysine + NAD+ <=> Enzyme N6-(lipoyl)lysine + NADH + H+ (R07618, EC 1.8.1.4). Catalysed by dihydrolipoyl dehydrogenase: NIS_0931.
- Alternative to steps 1-2: 2-Oxoglutarate <=> Succinyl-CoA. 2 Reduced ferredoxin + Succinyl-CoA + CO2 + 2 H+ <=> 2 Oxidized ferredoxin + 2-Oxoglutarate + CoA (R01197, EC 1.2.7.11, 1.2.7.3). Catalysed by 2-oxoglutarate/2-oxoacid ferredoxin oxidoreductase subunit alpha: NIS_0842; 2-oxoglutarate/2-oxoacid ferredoxin oxidoreductase subunit beta: NIS_0843; 2-oxoglutarate ferredoxin oxidoreductase subunit delta: NIS_0841; 2-oxoglutarate ferredoxin oxidoreductase subunit gamma: NIS_0844.
4) Succinyl-CoA <=> Succinate. ATP + Succinate + CoA <=> ADP + Orthophosphate + Succinyl-CoA (R00405, EC 6.2.1.5). Catalysed by succinyl-CoA synthetase alpha subunit: sucD (NIS_0839); succinyl-CoA synthetase beta subunit: sucC (NIS_0838).
5) Succinate <=> Fumarate. Quinone + Succinate <=> Hydroquinone + Fumarate (R02164, EC 1.3.5.1). Catalysed by succinate dehydrogenase flavoprotein subunit: NIS_0690; succinate dehydrogenase iron-sulfur subunit: NIS_0689; succinate dehydrogenase cytochrome b subunit: NIS_0688.
6) Fumarate <=> (S)-Malate. (S)-Malate <=> Fumarate + H2O (R01082, EC 4.2.1.2). Catalysed by fumarate hydratase subunit alpha: NIS_0836; fumarate hydratase subunit beta: NIS_0837.
7) (S)-Malate <=> Oxaloacetate. (S)-Malate + NAD+ <=> Oxaloacetate + NADH + H+ (R00342, EC 1.1.1.37). Catalysed by malate dehydrogenase: mdh (NIS_0835).

Pentose phosphate pathway, non-oxidative phase, fructose-6P => ribose-5P (module M00007, complete in this genome):
1) D-Fructose 6-phosphate + D-Glyceraldehyde 3-phosphate <=> D-Erythrose 4-phosphate + D-Xylulose 5-phosphate (R01067, EC 2.2.1.1). Catalysed by transketolase: NIS_0258.
2) D-Erythrose 4-phosphate + D-Fructose 6-phosphate <=> Sedoheptulose 7-phosphate + D-Glyceraldehyde 3-phosphate. Sedoheptulose 7-phosphate + D-Glyceraldehyde 3-phosphate <=> D-Erythrose 4-phosphate + D-Fructose 6-phosphate (R08575, EC 2.2.1.2). Catalysed by transaldolase: tal (NIS_0382).
3) Sedoheptulose 7-phosphate + D-Glyceraldehyde 3-phosphate <=> D-Ribose 5-phosphate + D-Xylulose 5-phosphate (R01641, EC 2.2.1.1). Catalysed by transketolase: NIS_0258.
4) D-Xylulose 5-phosphate <=> D-Ribulose 5-phosphate. D-Ribulose 5-phosphate <=> D-Xylulose 5-phosphate (R01529, EC 5.1.3.1). Catalysed by ribulose-phosphate 3-epimerase: rpe (NIS_0320).
5) D-Ribulose 5-phosphate <=> D-Ribose 5-phosphate. D-Ribose 5-phosphate <=> D-Ribulose 5-phosphate (R01056, EC 5.3.1.6). Catalysed by ribose 5-phosphate isomerase B: rpiB (NIS_0708).

Pyruvate oxidation, pyruvate => acetyl-CoA (module M00307, complete in this genome):
1) Pyruvate + Thiamin diphosphate => 2-(alpha-Hydroxyethyl)thiamine diphosphate. Pyruvate + Thiamin diphosphate <=> 2-(alpha-Hydroxyethyl)thiamine diphosphate + CO2 (R00014, EC 1.2.4.1). Catalysed by pyruvate dehydrogenase E1 component subunit alpha: NIS_0934; pyruvate dehydrogenase E1 component subunit beta: NIS_0933.
2) 2-(alpha-Hydroxyethyl)thiamine diphosphate + Enzyme N6-(lipoyl)lysine <=> [Dihydrolipoyllysine-residue acetyltransferase] S-acetyldihydrolipoyllysine + Thiamin diphosphate (R03270, EC 1.2.4.1). Catalysed by pyruvate dehydrogenase E1 component subunit alpha: NIS_0934; pyruvate dehydrogenase E1 component subunit beta: NIS_0933.
3) [Dihydrolipoyllysine-residue acetyltransferase] S-acetyldihydrolipoyllysine => Acetyl-CoA + Enzyme N6-(dihydrolipoyl)lysine. Acetyl-CoA + Enzyme N6-(dihydrolipoyl)lysine <=> CoA + [Dihydrolipoyllysine-residue acetyltransferase] S-acetyldihydrolipoyllysine (R02569, EC 2.3.1.12). Catalysed by pyruvate dehydrogenase E2 component (dihydrolipoyllysine-residue acetyltransferase): NIS_0932.
- Alternative to steps 1-3: Pyruvate => Acetyl-CoA. Pyruvate + CoA + NAD+ <=> Acetyl-CoA + CO2 + NADH + H+ (R00209, EC 1.2.1.104). Catalysed by pyruvate dehydrogenase E1 component subunit alpha: NIS_0934; pyruvate dehydrogenase E1 component subunit beta: NIS_0933; dihydrolipoyl dehydrogenase: NIS_0931; pyruvate dehydrogenase E2 component (dihydrolipoyllysine-residue acetyltransferase): NIS_0932. Alternatively: 2 Reduced ferredoxin + Acetyl-CoA + CO2 + 2 H+ <=> 2 Oxidized ferredoxin + Pyruvate + CoA (R01196, EC 1.2.7.1, 1.2.7.11). Catalysed by pyruvate ferredoxin oxidoreductase alpha subunit: NIS_1603; pyruvate ferredoxin oxidoreductase beta subunit: NIS_1602; pyruvate ferredoxin oxidoreductase delta subunit: NIS_1604; pyruvate ferredoxin oxidoreductase gamma subunit: NIS_1605; 2-oxoglutarate/2-oxoacid ferredoxin oxidoreductase subunit alpha: NIS_0842; 2-oxoglutarate/2-oxoacid ferredoxin oxidoreductase subunit beta: NIS_0843. Alternatively: Pyruvate + CoA + Oxidized flavodoxin <=> Acetyl-CoA + CO2 + Reduced flavodoxin (R10866, EC 1.2.8.1). Catalysed by pyruvate synthase (flavodoxin) subunit B: NIS_1602; pyruvate synthase (flavodoxin) subunit C: NIS_1605; pyruvate synthase (flavodoxin) subunit D: NIS_1604.
4) Enzyme N6-(dihydrolipoyl)lysine => Enzyme N6-(lipoyl)lysine. Reaction R07618 (NIS_0931), as in step 3 of module M00011.

Cysteine biosynthesis, serine => cysteine (module M00021, complete in this genome):
1) L-Serine => O-Acetyl-L-serine. L-Serine + Acetyl-CoA <=> O-Acetyl-L-serine + CoA (R00586, EC 2.3.1.30). Catalysed by serine O-acetyltransferase: NIS_0816.
2) O-Acetyl-L-serine + Hydrogen sulfide => L-Cysteine. O-Acetyl-L-serine + Hydrogen sulfide <=> L-Cysteine + Acetate (R00897, EC 2.5.1.47). Catalysed by cysteine synthase: cysK (NIS_1469).

Reductive citrate cycle (Arnon-Buchanan cycle) (module M00173, partly present):
1) Acetyl-CoA <=> Pyruvate. Reaction R01196 (NIS_1603, NIS_1602, NIS_1604, NIS_1605, NIS_0842, NIS_0843), as in the alternative to steps 1-3 of module M00307. Alternatively: Reaction R10866 (NIS_1602, NIS_1605, NIS_1604), as in the alternative to steps 1-3 of module M00307.
2) Pyruvate => Phosphoenolpyruvate. ATP + Pyruvate + H2O <=> AMP + Phosphoenolpyruvate + Orthophosphate (R00199, EC 2.7.9.2). Catalysed by pyruvate, water dikinase: ppsA (NIS_0923).
3) Phosphoenolpyruvate => Oxaloacetate. Reaction R00345. No gene is listed for this step.
- Alternative to steps 2-3: Pyruvate => Oxaloacetate. ATP + Pyruvate + HCO3- <=> ADP + Orthophosphate + Oxaloacetate (R00344, EC 6.4.1.1). Catalysed by pyruvate carboxylase subunit B: NIS_1303.
4) Oxaloacetate <=> (S)-Malate. Reaction R00342 (mdh), as in step 7 of module M00011.
5) (S)-Malate <=> Fumarate. Reaction R01082 (NIS_0836, NIS_0837), as in step 6 of module M00011.
6) Fumarate <=> Succinate. Reaction R02164 (NIS_0690, NIS_0689, NIS_0688), as in step 5 of module M00011.
7) Succinate <=> Succinyl-CoA. Reaction R00405 (sucD, sucC), as in step 4 of module M00011.
8) Succinyl-CoA <=> 2-Oxoglutarate. Reaction R01197 (NIS_0842, NIS_0843, NIS_0841, NIS_0844), as in the alternative to steps 1-2 of module M00011.
9) 2-Oxoglutarate <=> Isocitrate. Isocitrate + NADP+ <=> 2-Oxoglutarate + CO2 + NADPH + H+ (R00267, EC 1.1.1.42). Catalysed by isocitrate dehydrogenase: NIS_0834.
10) Isocitrate => cis-Aconitate. Isocitrate <=> cis-Aconitate + H2O (R01900, EC 4.2.1.3). Catalysed by aconitate hydratase 2 / 2-methylisocitrate dehydratase: acnB (NIS_0828).
11) cis-Aconitate => Citrate. Citrate <=> cis-Aconitate + H2O (R01325, EC 4.2.1.3). Catalysed by aconitate hydratase 2 / 2-methylisocitrate dehydratase: acnB.
12) Citrate => (3S)-Citryl-CoA. Reaction R01322. No gene is listed for this step.
13) (3S)-Citryl-CoA => Oxaloacetate + Acetyl-CoA. Reaction R00354. No gene is listed for this step.
- Alternative to steps 12-13: Citrate <=> Acetyl-CoA. ATP + Citrate + CoA <=> ADP + Orthophosphate + Acetyl-CoA + Oxaloacetate (R00352, EC 2.3.3.8). Catalysed by ATP-citrate lyase alpha-subunit: NIS_0653; ATP-citrate lyase beta-subunit: NIS_0652.

Reductive pentose phosphate cycle (Calvin cycle) (module M00165, partly present):
1) CO2 + D-Ribulose 1,5-bisphosphate => 3-Phospho-D-glycerate. Reaction R00024. No gene is listed for this step.
2) 3-Phospho-D-glycerate <=> 3-Phospho-D-glyceroyl phosphate. Reaction R01512 (pgk), as in step 3 of module M00002.
3) 3-Phospho-D-glyceroyl phosphate <=> D-Glyceraldehyde 3-phosphate. Reaction R01061 (NIS_0921, NIS_1492), as in step 2 of module M00002.
4) D-Glyceraldehyde 3-phosphate <=> Glycerone phosphate. Reaction R01015 (tpiA), as in step 1 of module M00002.
5) D-Glyceraldehyde 3-phosphate + Glycerone phosphate <=> D-Fructose 1,6-bisphosphate. D-Fructose 1,6-bisphosphate <=> Glycerone phosphate + D-Glyceraldehyde 3-phosphate (R01068, EC 4.1.2.13). Catalysed by fructose-bisphosphate aldolase, class II: fbaA (NIS_0562); fructose-bisphosphate aldolase / 6-deoxy-5-ketofructose 1-phosphate synthase: NIS_0927.
6) D-Fructose 1,6-bisphosphate => D-Fructose 6-phosphate. D-Fructose 1,6-bisphosphate + H2O <=> D-Fructose 6-phosphate + Orthophosphate (R00762, EC 3.1.3.11). Catalysed by fructose-1,6-bisphosphatase I: fbp (NIS_0796).
7) D-Fructose 6-phosphate + D-Glyceraldehyde 3-phosphate <=> D-Erythrose 4-phosphate + D-Xylulose 5-phosphate. Reaction R01067 (NIS_0258), as in step 1 of module M00007.
8) D-Erythrose 4-phosphate + Glycerone phosphate => Sedoheptulose 1,7-bisphosphate. Sedoheptulose 1,7-bisphosphate <=> Glycerone phosphate + D-Erythrose 4-phosphate (R01829, EC 4.1.2.13). Catalysed by fructose-bisphosphate aldolase, class II: fbaA.
9) From the product of step 7: D-Erythrose 4-phosphate + D-Fructose 6-phosphate <=> Sedoheptulose 7-phosphate + D-Glyceraldehyde 3-phosphate. Reaction R08575 (tal), as in step 2 of module M00007.
10) From the product of step 8: Sedoheptulose 1,7-bisphosphate => Sedoheptulose 7-phosphate. Reaction R01845. No gene is listed for this step.
11) Sedoheptulose 7-phosphate + D-Glyceraldehyde 3-phosphate <=> D-Ribose 5-phosphate + D-Xylulose 5-phosphate. Reaction R01641 (NIS_0258), as in step 3 of module M00007.
12) D-Ribose 5-phosphate <=> D-Ribulose 5-phosphate. Reaction R01056 (rpiB), as in step 5 of module M00007.
13) From the product of step 11: D-Xylulose 5-phosphate <=> D-Ribulose 5-phosphate. Reaction R01529 (rpe), as in step 4 of module M00007.
14) D-Ribulose 5-phosphate => D-Ribulose 1,5-bisphosphate. Reaction R01523. No gene is listed for this step.

Glycolysis (Embden-Meyerhof pathway), glucose => pyruvate (module M00001, partly present):
1) alpha-D-Glucose => alpha-D-Glucose 6-phosphate. Reaction R01786 or R02189 or R09085. No gene is listed for this step.
2) alpha-D-Glucose 6-phosphate <=> D-Fructose 6-phosphate (R13199, EC 5.3.1.9). Catalysed by glucose-6-phosphate isomerase: NIS_0945.
3) D-Fructose 6-phosphate => D-Fructose 1,6-bisphosphate. ATP + D-Fructose 6-phosphate <=> ADP + D-Fructose 1,6-bisphosphate (R00756, EC 2.7.1.11). Catalysed by 6-phosphofructokinase 1: pfkA (NIS_0897).
4) D-Fructose 1,6-bisphosphate <=> Glycerone phosphate + D-Glyceraldehyde 3-phosphate. Reaction R01068 (fbaA, NIS_0927), as in step 5 of module M00165.
5) Glycerone phosphate <=> D-Glyceraldehyde 3-phosphate. Reaction R01015 (tpiA), as in step 1 of module M00002.
6) D-Glyceraldehyde 3-phosphate <=> 3-Phospho-D-glyceroyl phosphate. Reaction R01061 (NIS_0921, NIS_1492), as in step 2 of module M00002.
7) 3-Phospho-D-glyceroyl phosphate <=> 3-Phospho-D-glycerate. Reaction R01512 (pgk), as in step 3 of module M00002.
8) 3-Phospho-D-glycerate <=> 2-Phospho-D-glycerate. Reaction R01518 (gpmA), as in step 4 of module M00002.
9) 2-Phospho-D-glycerate <=> Phosphoenolpyruvate. Reaction R00658 (eno), as in step 5 of module M00002.
10) Phosphoenolpyruvate => Pyruvate. Reaction R00200 (NIS_1773), as in step 6 of module M00002.

Serine biosynthesis, glycerate-3P => serine (module M00020, partly present):
1) 3-Phospho-D-glycerate => 3-Phosphonooxypyruvate. 3-Phospho-D-glycerate + NAD+ <=> 3-Phosphonooxypyruvate + NADH + H+ (R01513, EC 1.1.1.95). Catalysed by D-3-phosphoglycerate dehydrogenase / 2-oxoglutarate reductase: NIS_0664.
2) 3-Phosphonooxypyruvate => O-Phospho-L-serine. Reaction R04173. No gene is listed for this step.
3) O-Phospho-L-serine => L-Serine. O-Phospho-L-serine + H2O <=> L-Serine + Orthophosphate (R00582, EC 3.1.3.3). Catalysed by phosphoserine phosphatase: NIS_1308.

Further reactions:
- Acetyl-CoA => Malonyl-CoA. ATP + Acetyl-CoA + HCO3- <=> ADP + Orthophosphate + Malonyl-CoA (R00742, EC 6.4.1.2). Catalysed by acetyl-CoA carboxylase, biotin carboxylase subunit: accC (NIS_1644); acetyl-CoA carboxylase carboxyl transferase subunit alpha: accA (NIS_0316); acetyl-CoA carboxylase carboxyl transferase subunit beta: accD (NIS_1198); acetyl-CoA carboxylase biotin carboxyl carrier protein: accB (NIS_1645).
- Glycine => L-Serine. 5,10-Methylenetetrahydrofolate + Glycine + H2O <=> Tetrahydrofolate + L-Serine (R00945, EC 2.1.2.1). Catalysed by glycine hydroxymethyltransferase: glyA (NIS_1178).
- Glycine => Ammonia. Glycine + Tetrahydrofolate + NAD+ <=> 5,10-Methylenetetrahydrofolate + Ammonia + CO2 + NADH + H+ (R01221, EC 1.4.1.27). Catalysed by dihydrolipoyl dehydrogenase: NIS_0931.
- Acetate => Acetyl-CoA. ATP + Acetate + CoA <=> AMP + Diphosphate + Acetyl-CoA (R00235, EC 6.2.1.1). Catalysed by acetyl-CoA synthetase: acs (NIS_0521).
- CO2 => Formate. Formate + NADP+ <=> CO2 + NADPH + H+ (R00134, EC 1.17.1.10). Catalysed by formate dehydrogenase (NADP+) beta subunit: NIS_0293.
- 10-Formyltetrahydrofolate => 5,10-Methenyltetrahydrofolate. 5,10-Methenyltetrahydrofolate + H2O <=> 10-Formyltetrahydrofolate + H+ (R01655, EC 3.5.4.9). Catalysed by methylenetetrahydrofolate dehydrogenase (NADP+) / methenyltetrahydrofolate cyclohydrolase: folD (NIS_0711).
- 5,10-Methenyltetrahydrofolate => 5,10-Methylenetetrahydrofolate. 5,10-Methylenetetrahydrofolate + NADP+ <=> 5,10-Methenyltetrahydrofolate + NADPH (R01220, EC 1.5.1.5). Catalysed by methylenetetrahydrofolate dehydrogenase (NADP+) / methenyltetrahydrofolate cyclohydrolase: folD.
- Oxaloacetate => Phosphoenolpyruvate. ATP + Oxaloacetate <=> ADP + Phosphoenolpyruvate + CO2 (R00341, EC 4.1.1.49). Catalysed by phosphoenolpyruvate carboxykinase (ATP): pckA (NIS_0043).
- (S)-Malate <=> Pyruvate + CO2. (S)-Malate + NADP+ <=> Pyruvate + CO2 + NADPH + H+ (R00216, EC 1.1.1.40). Catalysed by malate dehydrogenase (oxaloacetate-decarboxylating)(NADP+): NIS_1640.
- Dihydrolipoylprotein => Lipoylprotein. Dihydrolipoylprotein + NAD+ <=> Lipoylprotein + NADH + H+ (R03815, EC 1.8.1.4). Catalysed by dihydrolipoyl dehydrogenase: NIS_0931.
- Citrate <=> Isocitrate (R01324, EC 4.2.1.3). Catalysed by aconitate hydratase 2 / 2-methylisocitrate dehydratase: acnB.
- D-Ribose 5-phosphate <=> 5-Phospho-alpha-D-ribose 1-diphosphate. ATP + D-Ribose 5-phosphate <=> AMP + 5-Phospho-alpha-D-ribose 1-diphosphate (R01049, EC 2.7.6.1). Catalysed by ribose-phosphate pyrophosphokinase: prsA (NIS_0435).
- (Z)-But-2-ene-1,2,3-tricarboxylate <=> (2S,3R)-3-Hydroxybutane-1,2,3-tricarboxylate. (2S,3R)-3-Hydroxybutane-1,2,3-tricarboxylate <=> (Z)-But-2-ene-1,2,3-tricarboxylate + H2O (R04425, EC 4.2.1.99). Catalysed by aconitate hydratase 2 / 2-methylisocitrate dehydratase: acnB.
- 2-Oxoglutarate => Succinyl-CoA. 2-Oxoglutarate + CoA + NAD+ <=> Succinyl-CoA + CO2 + NADH + H+ (R08549, EC 1.2.1.105). Catalysed by dihydrolipoyl dehydrogenase: NIS_0931.
- alpha-D-Glucose 6-phosphate <=> beta-D-Fructose 6-phosphate (R02740, EC 5.3.1.9). Catalysed by glucose-6-phosphate isomerase: NIS_0945.
- L-Serine => Ammonia + Pyruvate. L-Serine <=> Pyruvate + Ammonia (R00220, EC 4.3.1.19). Catalysed by threonine dehydratase: tdcB (NIS_0808).
- Formate => CO2. Formate + NAD+ <=> H+ + CO2 + NADH (R00519, EC 1.17.1.9). Catalysed by formate dehydrogenase major subunit: fdhF (NIS_1552).

Modules complete in this genome:
- Cysteine biosynthesis, serine => cysteine (M00021)
- Citrate cycle, second carbon oxidation, 2-oxoglutarate => oxaloacetate (M00011)
- Glycolysis, core module involving three-carbon compounds (M00002)
- PRPP biosynthesis, ribose-5P => PRPP (M00005)
- Pentose phosphate pathway, non-oxidative phase, fructose-6P => ribose-5P (M00007)
- Pyruvate oxidation, pyruvate => acetyl-CoA (M00307)
